AGORA2 Bacillus cereus K 5975c: Nucleotide interconversion
Organism: Bacillus cereus K 5975c
78 reactions and 79 genes.

1. 2,3-Cyclic UMP 3-nucleotidohydrolase, EC 3.1.4.16
   2,3-cyclic UMP(1-) + H2O -> 3-UMP(2-) + H+  (cytosol)
   Genes: WP_016077266.1 or WP_033668955.1 or IGY_RS09645 or IGY_RS14270 or IGY_RS07060 or WP_000437465.1

2. 2,3-Cyclic CMP 3-nucleotidohydrolase, EC 3.1.4.16
   2,3-Cyclic CMP + H2O -> 3-cmp + H+  (cytosol)
   Genes: WP_016077266.1 or IGY_RS14270 or WP_033668955.1 or IGY_RS09645 or WP_000437465.1 or IGY_RS07060

3. 2,3-Cyclic AMP 3-nucleotidohydrolase, EC 3.1.4.16
   2,3-Cyclic AMP + H2O -> 3-AMP(2-) + H+  (cytosol)
   Genes: IGY_RS14270 or IGY_RS09645 or WP_033668955.1 or WP_016077266.1 or IGY_RS07060 or WP_000437465.1

4. 2,3-Cyclic GMP 3-nucleotidohydrolase, EC 3.1.4.16
   2,3-Cyclic GMP + H2O -> 3-GMP + H+  (cytosol)
   Genes: WP_000437465.1 or IGY_RS07060 or WP_016077266.1 or IGY_RS14270 or IGY_RS09645 or WP_033668955.1

5. Adenylate Kinase, EC 2.7.4.3
   AMP + ATP <-> 2 ADP  (cytosol)
   Genes: 1053217.3.6131_17.peg

6. adenylate kinase (Inorganic triphosphate), EC 2.7.4.3
   AMP + triphosphate(5-) <-> ADP + Diphosphate  (cytosol)
   Genes: WP_001048995.1 or IGY_RS30130

7. Adentylate Kinase (GTP), EC 2.7.4.10, 2.7.4.4
   AMP + GTP <-> ADP + GDP  (cytosol)
   Genes: 1053217.3.6131_17.peg

8. Adenylate Cyclase, EC 4.6.1.1
   ATP -> 3,5-cyclic AMP(1-) + Diphosphate  (cytosol)
   Genes: IGY_RS21580 or IGY_RS21580

9. ADPribose Diphosphatase, EC 3.6.1.13
   ADPribose + H2O -> AMP + 2 H+ + alpha-D-Ribose 5-phosphate  (cytosol)
   Genes: WP_000153595.1 or IGY_RS07200 or WP_000067931.1

10. 3, 5-Bisphosphate Nucleotidase, EC 3.1.3.7, 3.1.3.97
   H2O + adenosine 3,5-bismonophosphate(4-) -> AMP + phosphate  (cytosol)

11. ATPcytidine 5-Phosphotransferase, EC 2.7.1.213, 2.7.1.48
   ATP + Cytidine -> ADP + CMP + H+  (cytosol)
   Genes: IGY_RS05820 or (IGY_RS12725 or WP_016077519.1 or WP_000106089.1 or IGY_RS12110 or IGY_RS12980 or WP_000537080.1)

12. cytidine kinase (GTP), EC 2.7.1.213, 2.7.1.48
   Cytidine + GTP -> CMP + GDP + H+  (cytosol)
   Genes: IGY_RS05820 or (WP_000106089.1 or WP_016077519.1 or IGY_RS12725 or IGY_RS12110 or WP_000537080.1 or IGY_RS12980)

13. Cytidylate Kinase (CMP), EC 2.7.4.14, 2.7.4.25
   ATP + CMP <-> ADP + CDP  (cytosol)
   Genes: WP_000361254.1 or IGY_RS20150

14. adenylate kinase (CTP)
   AMP + CTP <-> ADP + CDP  (cytosol)
   Genes: 1053217.3.6131_17.peg

15. Nucleoside-Diphosphate Kinase (ATP:CDP), EC 2.7.4.6
   ATP + CDP <-> ADP + CTP  (cytosol)
   Genes: IGY_RS20060 or WP_000415883.1

16. ribonucleoside-triphosphate reductase (CTP), EC 1.17.4.2
   CTP + Reduced thioredoxin -> dCTP + H2O + Oxidized thioredoxin  (cytosol)
   Genes: IGY_RS10060 or WP_000940082.1

17. adenylate kinase (dCTP)
   AMP + dCTP <-> ADP + dCDP  (cytosol)
   Genes: 1053217.3.6131_17.peg

18. Cytidylate Kinase (dCMP), EC 2.7.4.13, 2.7.4.14, 2.7.4.25
   ATP + dCMP <-> ADP + dCDP  (cytosol)
   Genes: IGY_RS20150 or WP_000361254.1

19. Nucleoside-Diphosphate Kinase (ATP:dCDP), EC 2.7.4.6
   ATP + dCDP <-> ADP + dCTP  (cytosol)
   Genes: IGY_RS20060 or WP_000415883.1

20. Ribonucleoside-Diphosphate Reductase (CDP), EC 1.17.4.1
   CDP + Reduced thioredoxin -> dCDP + H2O + Oxidized thioredoxin  (cytosol)
   Genes: IGY_RS20845 and IGY_RS20855 and IGY_RS20850

21. Deoxyuridine Kinase (ATP:Deoxyuridine), EC 2.7.1.145, 2.7.1.21
   ATP + Deoxyuridine -> ADP + dUMP + H+  (cytosol)
   Genes: (IGY_RS01205 or WP_000280851.1) or WP_000380490.1

22. Thymidylate Synthase, EC 2.1.1.45
   dUMP + 5,10-Methylenetetrahydrofolate -> 7,8-Dihydrofolate + dTMP  (cytosol)
   Genes: 1053217.3.3475_20.peg

23. DTMP Kinase, EC 2.7.4.12, 2.7.4.13, 2.7.4.9
   ATP + dTMP -> ADP + dTDP  (cytosol)
   Genes: WP_000677218.1 or IGY_RS00260

24. adenylate kinase (dTTP)
   AMP + dTTP <-> ADP + dTDP  (cytosol)
   Genes: 1053217.3.6131_17.peg

25. Nucleoside-Diphosphate Kinase (ATP:dTDP), EC 2.7.4.6
   ATP + dTDP <-> ADP + dTTP  (cytosol)
   Genes: IGY_RS20060 or WP_000415883.1

26. ATP:dUMP Phosphotransferase, EC 3.2.1.18
   ATP + dUMP <-> ADP + dUDP  (cytosol)
   Genes: WP_001257742.1 or IGY_RS08345

27. adenylate kinase (dUTP)
   AMP + dUTP <-> ADP + dUDP  (cytosol)
   Genes: 1053217.3.6131_17.peg

28. Nucleoside-Diphosphate Kinase (ATP:dUDP), EC 2.7.4.6
   ATP + dUDP <-> ADP + dUTP  (cytosol)
   Genes: IGY_RS20060 or WP_000415883.1

29. Deoxyuridine Phosphorylase, EC 2.4.2.1, 2.4.2.2, 2.4.2.3, 2.4.2.4
   Deoxyuridine + phosphate <-> 2-Deoxy-D-ribose 1-phosphate + uracil  (cytosol)
   Genes: (IGY_RS03090 or IGY_RS07240 or IGY_RS20315) or (IGY_RS07245 or IGY_RS18540 or WP_001983022.1 or WP_016077276.1) or (WP_000110707.1 or WP_001078446.1)

30. Inosine hydrolase, EC 3.2.2.8
   H2O + Inosine -> Hypoxanthine + D-ribose  (cytosol)
   Genes: (IGY_RS16385 or IGY_RS13520 or WP_001223689.1 or IGY_RS14560 or IGY_RS12675 or IGY_RS02250 or IGY_RS27620 or IGY_RS10335) or WP_001114470.1

31. Hypoxanthine:Oxygen Oxidoreductase, EC 1.17.3.2
   H2O + Hypoxanthine + O2 -> Hydrogen peroxide + Xanthine  (cytosol)
   Genes: WP_000940082.1

32. Purine-Nucleoside Phosphorylase (Xanthosine), EC 2.4.2.-, 2.4.2.1
   phosphate + xanthosine <-> alpha-D-Ribose 1-phosphate + Xanthine  (cytosol)
   Genes: (IGY_RS20315 or IGY_RS03090 or IGY_RS07240) or (WP_001078446.1 or WP_000110707.1)

33. Purine-Nucleoside Phosphorylase (Adenosine), EC 2.4.2.1
   Adenosine + phosphate <-> Adenine + alpha-D-Ribose 1-phosphate  (cytosol)
   Genes: (IGY_RS07240 or IGY_RS03090 or IGY_RS20315) or (WP_001078446.1 or WP_000110707.1)

34. adenine deaminase, EC 3.5.4.2
   Adenine + H2O + H+ -> Hypoxanthine + Ammonium  (cytosol)
   Genes: WP_000531324.1 or IGY_RS12910

35. Nucleoside-Diphosphate Kinase (ATP:GDP), EC 2.7.4.6
   ATP + GDP <-> ADP + GTP  (cytosol)
   Genes: IGY_RS20060 or WP_000415883.1

36. Nucleoside-Diphosphate Kinase (ATP:DIDP), EC 2.7.4.6
   ATP + dIDP <-> ADP + dITP(4-)  (cytosol)
   Genes: WP_000415883.1

37. Nucleoside-Diphosphate Kinase (ATP:UDP), EC 2.7.4.6
   ATP + UDP <-> ADP + UTP  (cytosol)
   Genes: 1053217.3.4096_16.peg

38. CTP Synthase (NH3), EC 6.3.4.2
   ATP + Ammonium + UTP -> ADP + CTP + 2 H+ + phosphate  (cytosol)
   Genes: IGY_RS01165 or (IGY_RS04655 or WP_000412339.1)

39. UTPcytidine 5-phosphotransferase, EC 2.7.1.48
   Cytidine + UTP -> CMP + H+ + UDP  (cytosol)
   Genes: IGY_RS05820 or (WP_000537080.1 or IGY_RS12980 or WP_000106089.1 or IGY_RS12725 or WP_016077519.1 or IGY_RS12110)

40. ribonucleoside-triphosphate reductase (UTP), EC 1.17.4.2
   Reduced thioredoxin + UTP -> dUTP + H2O + Oxidized thioredoxin  (cytosol)
   Genes: IGY_RS10060 or WP_000940082.1

41. Uridine triphosphate:AMP phosphotransferase, EC 2.7.4.10
   AMP + UTP <-> ADP + UDP  (cytosol)
   Genes: 1053217.3.6131_17.peg

42. ATP:nucleoside-phosphate phosphotransferase
   ATP + Nucleoside phosphate <-> ADP + Nucleoside diphosphate  (cytosol)
   Genes: WP_001257742.1 or IGY_RS08345

43. NTP phosphohydrolase
   H2O + Nucleoside triphosphate <-> H+ + Nucleoside diphosphate + phosphate  (cytosol)
   Genes: WP_000815946.1

44. 5-Nucleotidase (AMP), EC 3.1.3.5
   AMP + H2O -> Adenosine + phosphate  (cytosol)
   Genes: IGY_RS07170 or IGY_RS12290

45. Adenosine Kinase, EC 2.7.1.20, 2.7.1.74
   Adenosine + ATP -> ADP + AMP + H+  (cytosol)
   Genes: IGY_RS04885 or WP_000219323.1

46. guanosine-3,5-bis(diphosphate) 3-diphosphatase, EC 3.1.7.2
   H2O + Guanosine 3,5-bis(diphosphate) -> GDP + Diphosphate  (cytosol)
   Genes: IGY_RS27660

47. Ribonucleoside-Diphosphate Reductase (ADP), EC 1.17.4.1
   ADP + Reduced thioredoxin -> dADP + H2O + Oxidized thioredoxin  (cytosol)
   Genes: IGY_RS20850 and IGY_RS20845 and IGY_RS20855

48. adenylate kinase (dATP)
   AMP + dATP <-> ADP + dADP  (cytosol)
   Genes: 1053217.3.6131_17.peg

49. guanylate kinase (GMPdATP), EC 2.7.4.8
   dATP + GMP <-> dADP + GDP  (cytosol)
   Genes: IGY_RS08345 or WP_001257742.1

50. Nucleoside-Diphosphate Kinase (ATP:dADP), EC 2.7.4.6
   ATP + dADP <-> ADP + dATP  (cytosol)
   Genes: IGY_RS20060 or WP_000415883.1

51. ATP:AMP Phosphotransferase Ec:2.7.4.11
   ATP + dAMP(2-) <-> ADP + dADP  (cytosol)
   Genes: IGY_RS30130 or WP_001048995.1

52. Ribonucleoside-Diphosphate Reductase (GDP), EC 1.17.4.1
   GDP + Reduced thioredoxin -> dGDP + H2O + Oxidized thioredoxin  (cytosol)
   Genes: IGY_RS20850 and IGY_RS20845 and IGY_RS20855

53. adenylate kinase (dGTP)
   AMP + dGTP <-> ADP + dGDP  (cytosol)
   Genes: 1053217.3.6131_17.peg

54. Deoxyguanylate Kinase (dGMP:ATP), EC 2.7.4.12, 2.7.4.13, 2.7.4.8
   ATP + dGMP <-> ADP + dGDP  (cytosol)
   Genes: (WP_001257742.1 or IGY_RS08345) or (IGY_RS08345 or WP_001257742.1)

55. Nucleoside-Diphosphate Kinase (ATP:dGDP), EC 2.7.4.6
   ATP + dGDP <-> ADP + dGTP  (cytosol)
   Genes: IGY_RS20060 or WP_000415883.1

56. Ribonucleoside-Diphosphate Reductase (UDP), EC 1.17.4.1
   Reduced thioredoxin + UDP -> dUDP + H2O + Oxidized thioredoxin  (cytosol)
   Genes: IGY_RS20850 and IGY_RS20845 and IGY_RS20855

57. ribonucleoside-triphosphate reductase (ATP), EC 1.17.4.2
   ATP + Reduced thioredoxin -> dATP + H2O + Oxidized thioredoxin  (cytosol)
   Genes: IGY_RS10060 or WP_000940082.1

58. ribonucleoside-triphosphate reductase (GTP), EC 1.17.4.2
   GTP + Reduced thioredoxin -> dGTP + H2O + Oxidized thioredoxin  (cytosol)
   Genes: IGY_RS10060 or WP_000940082.1

59. Sulfate Adenylyltransferase, EC 2.7.7.4
   ATP + H+ + sulfate -> 5-adenylyl sulfate(2-) + Diphosphate  (cytosol)
   Genes: 1053217.3.4888_11.peg or 1053217.3.4890_4.peg

60. Adenylyl-Sulfate Kinase, EC 2.7.1.25
   5-adenylyl sulfate(2-) + ATP -> ADP + H+ + Phosphoadenosine phosphosulfate  (cytosol)
   Genes: 1053217.3.4188.peg

61. Thymidine Kinase (ATP:Thymidine), EC 2.7.1.145, 2.7.1.21
   ATP + Thymidine -> ADP + dTMP + H+  (cytosol)
   Genes: (WP_000280851.1 or IGY_RS01205) or WP_000380490.1

62. UMP Kinase, EC 2.7.4.14, 2.7.4.22, 2.7.4.4
   ATP + UMP <-> ADP + UDP  (cytosol)
   Genes: (IGY_RS30130 or WP_001048995.1) or (IGY_RS08345 or WP_001257742.1)

63. Adenylosuccinate Synthase, EC 6.3.4.4
   L-aspartate + GTP + IMP -> N6-(1,2-Dicarboxyethyl)-AMP + GDP + 2 H+ + phosphate  (cytosol)
   Genes: 1053217.3.95.peg

64. ITPcytidine 5-phosphotransferase, EC 2.7.4.14
   Cytidine + ITP(3-) -> CMP + H+ + IDP(3-)  (cytosol)
   Genes: IGY_RS20150 or WP_000361254.1

65. Nucleoside-Diphosphate Kinase (ATP:IDP), EC 2.7.4.6
   ATP + IDP(3-) <-> ADP + ITP(3-)  (cytosol)
   Genes: IGY_RS20060 or WP_000415883.1

66. Deoxyadenosine Kinase, EC 2.7.1.145, 2.7.1.74, 2.7.1.76
   ATP + 2-deoxyadenosine -> ADP + dAMP(2-) + H+  (cytosol)
   Genes: (IGY_RS00320 or IGY_RS00325 or WP_000148217.1) and (IGY_RS00320 or IGY_RS00325)

67. 5-Nucleotidase (dAMP), EC 3.1.3.5, 3.1.3.89
   dAMP(2-) + H2O -> 2-deoxyadenosine + phosphate  (cytosol)
   Genes: IGY_RS07170 or IGY_RS12290

68. Guanylate Kinase (GMP:ATP), EC 2.7.4.8
   ATP + GMP <-> ADP + GDP  (cytosol)
   Genes: (IGY_RS08345 or WP_001257742.1) or (IGY_RS08345 or WP_001257742.1)

69. GMP Reductase, EC 1.7.1.7
   GMP + 2 H+ + NADPH -> IMP + NADP+ + Ammonium  (cytosol)
   Genes: 1053217.3.108.peg

70. IMP Dehydrogenase, EC 1.1.1.205
   H2O + IMP + NAD+ -> H+ + NADH + Xanthosine 5-phosphate  (cytosol)
   Genes: 1053217.3.6019_19.peg

71. GMP Synthase, EC 6.3.5.2
   ATP + L-glutamine + H2O + Xanthosine 5-phosphate -> AMP + L-glutamate + GMP + 2 H+ + Diphosphate  (cytosol)
   Genes: 1053217.3.66_17.peg

72. 5-Nucleotidase (GMP), EC 3.1.3.5
   GMP + H2O -> Guanosine + phosphate  (cytosol)
   Genes: IGY_RS07170 or IGY_RS12290

73. Guanosine ribohydrolase, EC 3.2.2.1
   Guanosine + H2O -> Guanine + D-ribose  (cytosol)
   Genes: IGY_RS13520 or IGY_RS16385 or WP_001223689.1 or IGY_RS14560 or IGY_RS12675 or IGY_RS10335 or IGY_RS27620 or IGY_RS02250

74. Guanosine Aminohydrolase, EC 3.5.4.15
   Guanosine + H2O + H+ <-> Ammonium + xanthosine  (cytosol)
   Genes: IGY_RS20565 or WP_016077938.1

75. Xanthosine hydrolase, EC 3.2.2.8
   H2O + xanthosine -> D-ribose + Xanthine  (cytosol)
   Genes: IGY_RS14560 or IGY_RS10335 or IGY_RS27620 or IGY_RS02250 or IGY_RS12675 or IGY_RS13520 or IGY_RS16385 or WP_001223689.1

76. 5-Nucleotidase (XMP), EC 3.1.3.5
   H2O + Xanthosine 5-phosphate -> phosphate + xanthosine  (cytosol)
   Genes: IGY_RS07170 or IGY_RS12290

77. 5-Nucleotidase (dGMP), EC 3.1.3.5, 3.1.3.89
   dGMP + H2O -> Deoxyguanosine + phosphate  (cytosol)
   Genes: IGY_RS12290 or IGY_RS07170

78. ATP:Deoxyguanosine 5-Phosphotransferase, EC 2.7.1.113
   ATP + Deoxyguanosine -> ADP + dGMP + H+  (cytosol)
   Genes: ((IGY_RS00325 or WP_000148217.1 or IGY_RS00320) and (IGY_RS00325 or IGY_RS00320)) or (IGY_RS00325 or WP_000148217.1 or IGY_RS00320)

Genes: WP_016077266.1, WP_033668955.1, IGY_RS09645, IGY_RS14270, IGY_RS07060, WP_000437465.1, WP_000531324.1, IGY_RS12910, 1053217.3.6131_17.peg, WP_001048995.1, IGY_RS30130, IGY_RS21580, IGY_RS04885, WP_000219323.1, WP_000153595.1, IGY_RS07200, WP_000067931.1, 1053217.3.4188.peg, 1053217.3.95.peg, IGY_RS01165, IGY_RS04655, WP_000412339.1, IGY_RS05820, IGY_RS12725, WP_016077519.1, WP_000106089.1, IGY_RS12110, IGY_RS12980, WP_000537080.1, IGY_RS20150, WP_000361254.1, IGY_RS00320, IGY_RS00325, WP_000148217.1, WP_001257742.1, IGY_RS08345, WP_000677218.1, IGY_RS00260, IGY_RS01205, WP_000280851.1, WP_000380490.1, IGY_RS03090, IGY_RS07240, IGY_RS20315, IGY_RS07245, IGY_RS18540, WP_001983022.1, WP_016077276.1, WP_000110707.1, WP_001078446.1, 1053217.3.108.peg, 1053217.3.66_17.peg, IGY_RS13520, IGY_RS16385, WP_001223689.1, IGY_RS14560, IGY_RS12675, IGY_RS10335, IGY_RS27620, IGY_RS02250, 1053217.3.6019_19.peg, WP_001114470.1, IGY_RS20060, WP_000415883.1, 1053217.3.4096_16.peg, IGY_RS07170, IGY_RS12290, WP_000815946.1, IGY_RS27660, IGY_RS20850, IGY_RS20845, IGY_RS20855, IGY_RS10060, WP_000940082.1, 1053217.3.4888_11.peg, 1053217.3.4890_4.peg, 1053217.3.3475_20.peg, IGY_RS20565, WP_016077938.1